AGORA2 Escherichia coli KTE191: Glutathione metabolism
Organism: Escherichia coli KTE191
12 reactions and 22 genes.

- L-cysteinylglycine + H2O => L-cysteine + Glycine in the cytosol. Alanyl Aminopeptidase (Cys-Gly) (EC 3.4.11.1, 3.4.11.2, 3.4.11.23, 3.4.13.-, 3.4.13.18), encoded by (WP_001018194.1 or A13S_RS21190) or A13S_RS23105 or A13S_RS09725 or A13S_RS17275 or A13S_RS20750 or A13S_RS17775 or (WP_000133524.1 or A13S_RS09125) or (A13S_RS22365 or A13S_RS17775).
- ATP + L-cysteine + L-glutamate => ADP + gamma-L-Glutamyl-L-cysteine + H+ + phosphate in the cytosol. Gamma-Glutamylcysteine Synthetase (EC 6.3.2.2), encoded by A13S_RS08495 or WP_000611781.1 or WP_001535883.1.
- ATP + gamma-L-Glutamyl-L-cysteine + Glycine => ADP + Reduced glutathione + H+ + phosphate in the cytosol. Glutathione Synthetase (EC 6.3.2.3), encoded by A13S_RS07140.
- 15(S)-HPETE(1-) + 2 Reduced glutathione <=> Oxidized glutathione + H2O + (15S)-15-Hydroxy-5,8,11-cis-13-trans-eicosatetraenoate in the cytosol. Glutathione: 15-HPETE oxidoreductase, encoded by A13S_RS13300 or WP_001154199.1.
- 2 Reduced glutathione + NADP+ <=> Oxidized glutathione + H+ + NADPH in the cytosol. glutathione disulfide reductase (EC 1.8.1.7), encoded by A13S_RS04070.
- 2 Reduced glutathione + Hydrogen peroxide => Oxidized glutathione + 2 H2O in the cytosol. Glutathione Peroxidase (EC 1.11.1.9), encoded by (WP_001154199.1 or A13S_RS13300) or (WP_001154199.1 or A13S_RS13300).
- (gamma-Glutamylcysteine)n-glycine + Reduced glutathione <=> [Glu(-Cys)]n+1-Gly + Glycine in the cytosol. Glutathione:poly(4-glutamyl-cysteinyl)glycine 4-glutamylcysteinyltransferase, encoded by WP_000595130.1.
- 5-oxoprolinate + ATP + 2 H2O => ADP + L-glutamate + H+ + phosphate in the cytosol. 5-Oxoproline Amidohydrolase (ATP-Hydrolysing) (Ir) (EC 3.5.2.9), encoded by WP_000105562.1 or A13S_RS07185.
- L-3-Cyanoalanine + L-glutamate + H+ <=> gamma-Glutamyl-beta-cyanoalanine + H2O in the cytosol. (5-Glutamyl)-peptide:amino-acid 5-glutamyltransferase (EC 2.3.2.2), encoded by A13S_RS04370.
- L-3-Cyanoalanine + L-glutamate + 2 H+ => gamma-Glutamyl-3-aminopropiononitrile + CO2 + H2O in the cytosol. (5-Glutamyl)-peptide:amino-acid 5-glutamyltransferase (EC 2.3.2.2), encoded by A13S_RS04370.
- L-cysteinylglycine + L-glutamate => Reduced glutathione + H2O in the cytosol. Gamma-glutamyltransferase (EC 2.3.2.2), encoded by A13S_RS04370.
- N1,N8-Bis(glutathionyl)spermidine + Hydroperoxide <=> H2O + ROH + Trypanothione disulfide in the cytosol. trypanothione:hydroperoxide oxidoreductase, encoded by WP_001068682.1.

Genes: A13S_RS04370, WP_001018194.1, A13S_RS21190, A13S_RS23105, A13S_RS09725, A13S_RS17275, A13S_RS20750, A13S_RS17775, WP_000133524.1, A13S_RS09125, A13S_RS22365, A13S_RS08495, WP_000611781.1, WP_001535883.1, A13S_RS13300, WP_001154199.1, A13S_RS04070, A13S_RS07140, WP_000105562.1, A13S_RS07185, WP_000595130.1, WP_001068682.1